# Oxidative phosphorylation - Shewanella sp. Pdp11
KEGG pathway shep00190
Organism: Shewanella sp. Pdp11 (Prokaryotes > Bacteria > other Gammaproteobacteria > Shewanella)
Genes are placed on KEGG's reference pathway by orthology. The organism may not use every step.
Only part of this genome's gene assignments is listed here.
Class: Metabolism > Energy metabolism

[Reactions]
- Succinate + Quinone => Fumarate + Hydroquinone. Quinone + Succinate <=> Hydroquinone + Fumarate (R02164, EC 1.3.5.1). Catalysed by succinate dehydrogenase flavoprotein subunit: sdhA (AYJ58_14830); succinate dehydrogenase iron-sulfur subunit: sdhB (AYJ58_14825); succinate dehydrogenase membrane anchor subunit: sdhD (AYJ58_14835); succinate dehydrogenase iron-sulfur subunit: frdB (AYJ58_04730).

[Other genes on the map]
- AYJ58_21245: cytochrome B [K00412]
- AYJ58_17225: cytochrome d terminal oxidase subunit 1 [K00425; EC 7.1.1.7]
- atpC (AYJ58_02865): F-type H+-transporting ATPase subunit epsilon [K02114]
- AYJ58_03555: cytochrome c oxidase subunit I [K02274; EC 7.1.1.9]

[Modules complete in this genome]
- Succinate dehydrogenase, prokaryotes (M00149)
- Cytochrome bc1 complex respiratory unit (M00151)
- Cytochrome c oxidase, prokaryotes (M00155)
- F-type ATPase, prokaryotes and chloroplasts (M00157)
